A KEGG organism pathway
Organism: Pandoraea pnomenusa DSM 16536 (Prokaryotes > Bacteria > Betaproteobacteria > Pandoraea)
Projected from a reference pathway through KEGG orthologs, so not all of it need apply to this organism.

Reactions
- 1-Acyl-sn-glycerol 3-phosphate => Phosphatidate. Phosphatidate + CoA <=> 1-Acyl-sn-glycerol 3-phosphate + Acyl-CoA (R02241, EC 2.3.1.51). Catalysed by 1-acyl-sn-glycerol-3-phosphate acyltransferase: LV28_10550, LV28_10910.
- Glycerol => sn-Glycerol 3-phosphate. ATP + Glycerol <=> ADP + sn-Glycerol 3-phosphate (R00847, EC 2.7.1.30). Catalysed by glycerol kinase: glpK (LV28_05225).
- Acyl phosphate + sn-Glycerol 3-phosphate => 1-Acyl-sn-glycerol 3-phosphate. Acyl phosphate + sn-Glycerol 3-phosphate <=> 1-Acyl-sn-glycerol 3-phosphate + Orthophosphate (R12241, EC 2.3.1.275). Catalysed by acyl phosphate:glycerol-3-phosphate acyltransferase: LV28_09110.
- 1,2-Diacyl-sn-glycerol => 1,2-Diacyl-3-alpha-D-glucosyl-sn-glycerol. UDP-glucose + 1,2-Diacyl-sn-glycerol <=> UDP + 1,2-Diacyl-3-alpha-D-glucosyl-sn-glycerol (R10850, EC 2.4.1.337). Catalysed by 1,2-diacylglycerol 3-alpha-glucosyltransferase/glucuronosyltransferase: LV28_04660.
- D-Glyceraldehyde <=> D-Glycerate. D-Glyceraldehyde + NAD+ + H2O <=> D-Glycerate + NADH + H+ (R01752, EC 1.2.1.3). Catalysed by aldehyde dehydrogenase (NAD+): LV28_01250, LV28_06785, LV28_21190.
- D-Glycerate => 2-Phospho-D-glycerate. D-Glycerate + ATP <=> 2-Phospho-D-glycerate + ADP (R08572, EC 2.7.1.165). Catalysed by glycerate 2-kinase: LV28_05245.
- Acyl-[acyl-carrier protein] => Acyl phosphate. Acyl-[acyl-carrier protein] + Orthophosphate <=> Acyl phosphate + Acyl-carrier protein (R12240, EC 2.3.1.274). Catalysed by phosphate acyltransferase: LV28_09880.

This pathway is Glycerolipid metabolism - Pandoraea pnomenusa DSM 16536.
KEGG pathway ppnm00561
Class: Metabolism > Lipid metabolism
